Fructose and mannose metabolism in an organism or community that the file does not name
Subsystem of GCF_964065435.1_Pediococcus_parvulus_CIRM-BIA2501_protein_gapfilled_noO2_appliedMedium (Shinzen31/content), a genome-scale metabolic model of an organism or community that the file does not name. It holds 4 reactions and 5 genes.
The model file names no subsystems; reactions are grouped by the subsystem or pathway that their identifiers have in BiGG, VMH, KEGG or MetaCyc, so a group may be only a fragment of its pathway.

- D-fructose-1-phosphate <=> Glycerone-phosphate + D-Glyceraldehyde in the cytosol. D-Fructose 1-phosphate D-glyceraldehyde-3-phosphate-lyase (EC 4.1.2.13), encoded by WP_057784668.1.
- ATP + D-fructose-1-phosphate => D-fructose-1,6-bisphosphate + ADP + H+ in the cytosol. ATP:D-fructose-1-phosphate 6-phosphotransferase (EC 2.7.1.56), encoded by WP_367365315.1 and WP_057783889.1.
- L-Sorbose + Protein N-pros-phosphohistidine <=> L-Sorbose 1P + Protein histidine in the cytosol. Protein-N(pai)-phosphohistidine:sugar N(pai)-phosphotransferase (EC 2.7.1.69), encoded by WP_367365020.1.
- D-mannose-6-phosphate <=> D-Mannose1-phosphate in the cytosol. D-Mannose 6-phosphate 1,6-phosphomutase (EC 5.4.2.8), encoded by WP_367364996.1.

Genes: WP_057784668.1, WP_367365315.1, WP_057783889.1, WP_367365020.1, WP_367364996.1